One subsystem of Path2Models BMID000000140320, a genome-scale metabolic model of Listeria monocytogenes serotype 1/2a (strain 08-5578): 2 reactions and 2 genes.
The model assigns no subsystems; reactions are grouped by the KEGG pathway of their KEGG reaction, so a group may be only a fragment of its pathway. Arrows are two-way because the pipeline did not curate directions.

1. Phosphonoacetate phosphonohydrolase, EC 3.11.1.2
   H2O + hydrogen phosphonatoacetate(2-) ⇌ H(+) + acetate + phosphate  (intracellular)
   Genes: LM5578_0404

2. acetyl-CoA:demethylphosphinothricin N-acetyltransferase, EC 2.3.1.-
   H(+) + CoA + N-acetyl demethylphosphinothricin ⇌ acetyl-CoA(4-) + demethyl-phosphinothricin  (intracellular)
   Genes: LM5578_1541

Genes: LM5578_0404, LM5578_1541

Subsystem: Phosphonate and phosphinate metabolism